Valine, leucine and isoleucine degradation in Parabacteroides johnsonii (metagenomic species pangenome msp_0083)
Subsystem of Gut microbiome atlas model msp_0083, a genome-scale metabolic model of Parabacteroides johnsonii (metagenomic species pangenome msp_0083). It holds 15 reactions.
The model file names no subsystems; reactions are grouped by the subsystem or pathway that their identifiers have in BiGG, VMH, KEGG or MetaCyc, so a group may be only a fragment of its pathway.

1. (R)-2-Methyl-3-oxopropanoyl-CoA CoA-carbonylmutase, EC 5.4.99.2
   L-methylmalonyl-CoA ⇌ Succinyl-CoA  (cytosol)

2. L-Leucine:2-oxoglutarate aminotransferase, EC 2.6.1.42, 2.6.1.6, 2.6.1.67
   2-Oxoglutarate + L-Leucine ⇌ L-Glutamate + 4MOP  (cytosol)

3. L-Valine:2-oxoglutarate aminotransferase, EC 2.6.1.42, 2.6.1.6
   2-Oxoglutarate + L-Valine ⇌ L-Glutamate + 3-Methyl-2-oxobutanoate  (cytosol)

4. L-Isoleucine:2-oxoglutarate aminotransferase, EC 2.6.1.42
   2-Oxoglutarate + L-Isoleucine ⇌ L-Glutamate + 3MOP  (cytosol)

5. rxn07434, EC 1.2.4.4
   TPP + H+ + 3MOP → CO2 + 2-Methyl-1-hydroxybutyl-TPP  (cytosol)

6. rxn07435, EC 1.2.4.4
   Lipoamide + 2-Methyl-1-hydroxybutyl-TPP → TPP + S-(2-Methylbutanoyl)-dihydrolipoamide-E  (cytosol)

7. rxn07430, EC 1.2.4.4
   TPP + H+ + 3-Methyl-2-oxobutanoate → CO2 + 2-Methyl-1-hydroxypropyl-TPP  (cytosol)

8. rxn07431, EC 1.2.4.4
   Lipoamide + 2-Methyl-1-hydroxypropyl-TPP → TPP + S-(2-Methylpropionyl)-dihydrolipoamide  (cytosol)

9. rxn07432, EC 1.2.4.4
   TPP + H+ + 4MOP → CO2 + 3-Methyl-1-hydroxybutyl-TPP  (cytosol)

10. rxn07433, EC 1.2.4.4
   Lipoamide + 3-Methyl-1-hydroxybutyl-TPP → TPP + S-(3-Methylbutanoyl)-dihydrolipoamide-E  (cytosol)

11. Propanoyl-CoA:carbon-dioxide ligase (ADP-forming), EC 6.4.1.3
   ATP + Propionyl-CoA + H2CO3 → ADP + Phosphate + H+ + D-methylmalonyl-CoA  (cytosol)

12. (R)-2-Methyl-3-oxopropanoyl-CoA 2-epimerase, EC 5.1.99.1
   L-methylmalonyl-CoA ⇌ D-methylmalonyl-CoA  (cytosol)

13. (S)-Methylmalonate semialdehyde:NAD+ oxidoreductase, EC 1.2.1.3
   H2O + NAD + 3-Oxo-2-methylpropanoate → NADH + 2 H+ + Methylmalonate  (cytosol)

14. 3-Methylbutanoyl-CoA:(acceptor) 2,3-oxidoreductase, EC 1.3.99.3, 1.3.99.10
   FADH2 + Dimethylacryloyl-CoA → FAD + Isovaleryl-CoA  (cytosol)

15. 3-Methylcrotonoyl-CoA:carbon-dioxide ligase (ADP-forming), EC 6.4.1.4
   ATP + H2CO3 + Dimethylacryloyl-CoA ⇌ ADP + Phosphate + H+ + 3-Methylglutaconyl-CoA  (cytosol)